Cyanoamino acid metabolism - Brucella abortus bv. 2 86/8/59
KEGG pathway babo00460
Organism: Brucella abortus bv. 2 86/8/59 (Prokaryotes > Bacteria > Alphaproteobacteria > Brucella)
Projected from a reference pathway through KEGG orthologs, so not all of it need apply to this organism.
Class: Metabolism > Metabolism of other amino acids

## Reactions
L-Asparagine => L-Aspartate. L-Asparagine + H2O <=> L-Aspartate + Ammonia (R00485, EC 3.5.1.1). Catalysed by L-asparaginase: DK55_1897, DK55_1899.
Glycine <=> L-Serine. 5,10-Methylenetetrahydrofolate + Glycine + H2O <=> Tetrahydrofolate + L-Serine (R00945, EC 2.1.2.1). Catalysed by glycine hydroxymethyltransferase: DK55_782.
